Phenylobacterium-zucineum (paromita98/RECONSTRUCTION-OF-GENOME-SCALE-METABOLIC-MODEL): L-tryptophan degradation to 2-amino-3-carboxymuconate semialdehyde
Organism: Phenylobacterium zucineum
5 reactions and 1 gene.

reaction | equation | compartment | EC | gene rule | PMID
L-tryptophan:oxygen 2,3-oxidoreductase (decyclizing) | O2 + L-Tryptophan -> N-Formylkynurenine | cytosol | 1.13.11.11, 1.13.11.52 | NC_011144_1_3353179_3353952 | -
5-hydroxy-L-tryptophan:oxygen 2,3-dioxygenase (indole-decyclizing) | O2 + 5-Hydroxy-L-tryptophan -> 5-Hydroxy-N-formylkynurenine | cytosol | 1.13.11.11, 1.13.11.52 | NC_011144_1_3353179_3353952 | -
5-hydroxytryptamine:oxygen 2,3-dioxygenase (indole-decyclizing) | O2 + Serotonin -> Formyl-5-hydroxykynurenamine | cytosol | 1.13.11.11, 1.13.11.52 | NC_011144_1_3353179_3353952 | -
melatonin:oxygen 2,3-dioxygenase (indole-decyclizing) | O2 + Melatonin -> Formyl-N-acetyl-5-methoxykynurenamine | cytosol | 1.13.11.11, 1.13.11.52 | NC_011144_1_3353179_3353952 | -
D-tryptophan:oxygen 2,3-oxidoreductase (decyclizing) | O2 + D-Tryptophan -> N-Formyl-D-kynurenine | cytosol | 1.13.11.11, 1.13.11.52 | NC_011144_1_3353179_3353952 | -